Path2Models BMID000000141914: Xylene degradation
Organism: Brucella melitensis biotype 2 (strain ATCC 23457)
3 reactions and 7 genes.
The model assigns no subsystems; reactions are grouped by the KEGG pathway of their KEGG reaction, so a group may be only a fragment of its pathway. Arrows are two-way because the pipeline did not curate directions.

reaction | equation | compartment | EC | gene rule | PMID
MNXR353_i: acetaldehyde:NAD+ oxidoreductase (CoA-acetylating) | H(+) + NADH(2-) + acetyl-CoA(4-) <-> CoA + acetaldehyde + NAD(+) | intracellular | 1.2.1.10 | MetaCyc_GJOX_2817_MONOMER or MetaCyc_GJOX_3157_MONOMER or MetaCyc_GJOX_3323_MONOMER or MetaCyc_GJOX_207_MONOMER or MetaCyc_GJOX_2050_MONOMER or MetaCyc_GJOX_1443_MONOMER | -
MNXR55808_i: R05297 | 2-Hydroxy-cis-hex-2,4-dienoate + H2O <-> 4-hydroxy-2-oxohexanoate | intracellular | 4.2.1.132, 4.2.1.80 | MetaCyc_GJOX_3310_MONOMER | -
MNXR2998_i: R05298 | pyruvate + propanal <-> 4-hydroxy-2-oxohexanoate | intracellular | 4.1.3.-, 4.1.3.39 | - | -

Genes: MetaCyc_GJOX_2817_MONOMER, MetaCyc_GJOX_3157_MONOMER, MetaCyc_GJOX_3323_MONOMER, MetaCyc_GJOX_207_MONOMER, MetaCyc_GJOX_2050_MONOMER, MetaCyc_GJOX_1443_MONOMER, MetaCyc_GJOX_3310_MONOMER